Phosphatidylcholine Biosynthesis PC(20:4(5Z,8Z,11Z,14Z)/18:4(6Z,9Z,12Z,15Z)) (SMP0150276, PW151945)

Organism: Bos taurus
Category: Metabolite Pathway / Metabolic
Propagated by homology from SMP0014719

Description
Phosphatidylcholines (PC) are a class of phospholipids that incorporate a phosphocholine headgroup into a diacylglycerol backbone. They are the most abundant phospholipid in eukaryotic cell membranes and has both structural and signalling roles. In eukaryotes, there exist two phosphatidylcholine biosynthesis pathways: the Kennedy pathway and the methylation pathway. The Kennedy pathway begins with the direct phosphorylation of free choline into phosphocholine followed by conversion into CDP-choline and subsequently phosphatidylcholine. It is the major synthesis route in animals. The methylation pathway involves the 3 successive methylations of phosphatidylethanolamine to form phosphatidylcholine. The first reaction of the Kennedy pathway involves the cytosol-localized enzyme choline/ethanolamine kinase catalyzing the conversion of choline into phosphocholine. Second, choline-phosphate cytidylyltransferase, localized to the endoplasmic reticulum membrane, catalyzes the conversion of phosphocholine to CDP-choline. Last, choline/ethanolaminephosphotransferase catalyzes phosphatidylcholine biosynthesis from CDP-choline. It requires either magnesium or manganese ions as cofactors. A parallel Kennedy pathway forms phosphatidylethanolamine from ethanolamine - the only difference being a different enzyme, ethanolamine-phosphate cytidylyltransferase, catalyzing the second step. Phosphatidylethanolamine is also synthesized from phosphatidylserine in the mitochondrial membrane by phosphatidylserine decarboxylase. Phosphatidylethanolamine funnels into the methylation pathway in which phosphatidylethanolamine N-methyltransferase (PEMT) then catalyzes three sequential N-methylation steps to convert phosphatidylethanolamine to phosphatidylcholine. PEMT uses S-adenosyl-L-methionine as a methyl donor.

Reactions among these elements
1. Ethanolamine + Adenosine triphosphate => O-Phosphoethanolamine + Adenosine diphosphate + Hydrogen Ion; catalysed by Choline/ethanolamine kinase
2. Cytidine triphosphate + O-Phosphoethanolamine => Pyrophosphate + CDP-ethanolamine; catalysed by Ethanolamine-phosphate cytidylyltransferase (PCYT2)
3. CDP-ethanolamine + DG(20:4(5Z,8Z,11Z,14Z)/18:4(6Z,9Z,12Z,15Z)/0:0) => Cytidine monophosphate + PE(20:4(5Z,8Z,11Z,14Z)/18:4(6Z,9Z,12Z,15Z)); catalysed by Choline/ethanolaminephosphotransferase
4. S-Adenosylmethionine + PE(20:4(5Z,8Z,11Z,14Z)/18:4(6Z,9Z,12Z,15Z)) => S-Adenosylhomocysteine + PE-NMe(20:4(5Z,8Z,11Z,14Z)/18:4(6Z,9Z,12Z,15Z)); catalysed by Phosphatidylethanolamine N-methyltransferase
5. PE-NMe(20:4(5Z,8Z,11Z,14Z)/18:4(6Z,9Z,12Z,15Z)) + S-Adenosylmethionine => PE-NMe2(20:4(5Z,8Z,11Z,14Z)/18:4(6Z,9Z,12Z,15Z)) + S-Adenosylhomocysteine; catalysed by Phosphatidylethanolamine N-methyltransferase
6. S-Adenosylmethionine + PE-NMe2(20:4(5Z,8Z,11Z,14Z)/18:4(6Z,9Z,12Z,15Z)) => S-Adenosylhomocysteine + PC(20:4(5Z,8Z,11Z,14Z)/18:4(6Z,9Z,12Z,15Z)); catalysed by Phosphatidylethanolamine N-methyltransferase
7. Choline + Adenosine triphosphate => Phosphorylcholine + Adenosine diphosphate; catalysed by Choline/ethanolamine kinase
8. Phosphorylcholine + Cytidine triphosphate + Hydrogen Ion => CDP-Choline + Pyrophosphate; catalysed by Choline-phosphate cytidylyltransferase (PCYT2)
9. CDP-Choline + DG(20:4(5Z,8Z,11Z,14Z)/18:4(6Z,9Z,12Z,15Z)/0:0) => Cytidine monophosphate + Hydrogen Ion + PC(20:4(5Z,8Z,11Z,14Z)/18:4(6Z,9Z,12Z,15Z)); catalysed by Choline/ethanolaminephosphotransferase
10. Phosphorylcholine => CDP-Choline; catalysed by Choline-phosphate cytidylyltransferase A (PCYT2)
11. PS(20:4(5Z,8Z,11Z,14Z)/18:4(6Z,9Z,12Z,15Z)) => PE(20:4(5Z,8Z,11Z,14Z)/18:4(6Z,9Z,12Z,15Z)) + Carbon dioxide; catalysed by Phosphatidylserine decarboxylase

Proteins
Ethanolamine-phosphate cytidylyltransferase (PCYT2, Q5EA75); Phosphatidylethanolamine N-methyltransferase (PEMT, Q7YRH6); Choline-phosphate cytidylyltransferase; Choline/ethanolamine kinase; Choline/EthanolaminePhosphoTransferase

Genes in the diagram
CHKA, CHPT1

Metabolites
Adenosine diphosphate; Adenosine triphosphate; Carbon dioxide; CDP-Choline; CDP-ethanolamine; Choline; Cytidine monophosphate; Cytidine triphosphate; DG(20:4(5Z,8Z,11Z,14Z)/18:4(6Z,9Z,12Z,15Z)/0:0); Ethanolamine; Hydrogen Ion; O-Phosphoethanolamine; PC(20:4(5Z,8Z,11Z,14Z)/18:4(6Z,9Z,12Z,15Z)); PE(20:4(5Z,8Z,11Z,14Z)/18:4(6Z,9Z,12Z,15Z)); PE-NMe(20:4(5Z,8Z,11Z,14Z)/18:4(6Z,9Z,12Z,15Z)); PE-NMe2(20:4(5Z,8Z,11Z,14Z)/18:4(6Z,9Z,12Z,15Z)); Phosphorylcholine; PS(20:4(5Z,8Z,11Z,14Z)/18:4(6Z,9Z,12Z,15Z)); Pyrophosphate; S-Adenosylhomocysteine; S-Adenosylmethionine

References
PMID 16305752, PMID 19393038, PMID 6859873